Cardiolipin Biosynthesis CL(14:0/16:0/16:1(9Z)/20:1(11Z)) (SMP0096543, PW097566)

Organism: Drosophila melanogaster
Category: Metabolite Pathway / Metabolic

Summary
Cardiolipin (CL) is an important component of the inner mitochondrial membrane where it constitutes about 20% of the total lipid composition. It is essential for the optimal function of numerous enzymes that are involved in mitochondrial energy metabolism (Wikipedia). Cardiolipin biosynthesis occurs mainly in the mitochondria, but there also exists an alternative synthesis route for CDP-diacylglycerol that takes place in the endoplasmic reticulum. This second route may supplement this pathway. All membrane-localized enzymes are coloured dark green in the image. First, dihydroxyacetone phosphate (or glycerone phosphate) from glycolysis is used by the cytosolic enzyme glycerol-3-phosphate dehydrogenase [NAD(+)] to synthesize sn-glycerol 3-phosphate. Second, the mitochondrial outer membrane enzyme glycerol-3-phosphate acyltransferase esterifies an acyl-group to the sn-1 position of sn-glycerol 3-phosphate to form 1-acyl-sn-glycerol 3-phosphate (lysophosphatidic acid or LPA). Third, the enzyme 1-acyl-sn-glycerol-3-phosphate acyltransferase converts LPA into phosphatidic acid (PA or 1,2-diacyl-sn-glycerol 3-phosphate) by esterifying an acyl-group to the sn-2 position of the glycerol backbone. PA is then transferred to the inner mitochondrial membrane to continue cardiolipin synthesis. Fourth, magnesium-dependent phosphatidate cytidylyltransferase catalyzes the conversion of PA into CDP-diacylglycerol. Fifth, CDP-diacylglycerol--glycerol-3-phosphate 3-phosphatidyltransferase synthesizes phosphatidylglycerophosphate (PGP). Sixth, phosphatidylglycerophosphatase and protein-tyrosine phosphatase dephosphorylates PGP to form phosphatidylglycerol (PG). Last, cardiolipin synthase catalyzes the synthesis of cardiolipin by transferring a phosphatidyl group from a second CDP-diacylglycerol to PG. It requires a divalent metal cation cofactor.

Reactions
1. NADH + Dihydroxyacetone phosphate + Hydrogen Ion => NAD + Glycerol 3-phosphate; catalysed by Glycerol-3-phosphate dehydrogenase [NAD(+)], cytoplasmic (Gpdh)
2. Tetradecanoyl-CoA + Glycerol 3-phosphate => Coenzyme A + LPA(14:0/0:0); catalysed by BcDNA.GH07066 (mino)
3. Palmityl-CoA + LPA(14:0/0:0) => Coenzyme A + PA(14:0/16:0); catalysed by 1-acyl-sn-glycerol-3-phosphate acyltransferase (Agpat1)
4. Transport: PA(14:0/16:0) [Mitochondrial Outer Membrane] => PA(14:0/16:0) [Mitochondrial Inner Membrane]
5. Cytidine triphosphate + PA(14:0/16:0) => CDP-DG(14:0/16:0) + Pyrophosphate; catalysed by Phosphatidate cytidylyltransferase (CdsA-RA); EC 2.7.7.41
6. CDP-DG(14:0/16:0) + Glycerol 3-phosphate => PGP(14:0/16:0) + Cytidine monophosphate; catalysed by CDP-diacylglycerol--glycerol-3-phosphate 3-phosphatidyltransferase (PL D); EC 2.7.8.5
7. PGP(14:0/16:0) + Water => PG(14:0/16:0) + Phosphate; catalysed by Phosphatidylglycerophosphatase and protein-tyrosine phosphatase 1 (PTPMT1)
8. CDP-DG(16:1(9Z)/20:1(11Z)) + PG(14:0/16:0) => Cytidine monophosphate + CL(14:0/16:0/16:1(9Z)/20:1(11Z)); catalysed by Probable cardiolipin synthase (CMP-forming) (CLS)

Linked pathways
Glycolysis via Dihydroxyacetone phosphate

Proteins
Phosphatidate cytidylyltransferase (CdsA-RA, B6IDT4); BcDNA.GH07066 (mino, Q9Y137); 1-acyl-sn-glycerol-3-phosphate acyltransferase (Agpat1, Q9VYJ4); Glycerol-3-phosphate dehydrogenase [NAD(+)], cytoplasmic (Gpdh, Q9VML0); CDP-diacylglycerol--glycerol-3-phosphate 3-phosphatidyltransferase (PL D, Q9VE36); Phosphatidylglycerophosphatase and protein-tyrosine phosphatase 1 (PTPMT1, Q9VCI6); Probable cardiolipin synthase (CMP-forming) (CLS, Q9VBN4)

Metabolites
CDP-DG(14:0/16:0); CDP-DG(16:1(9Z)/20:1(11Z)); CL(14:0/16:0/16:1(9Z)/20:1(11Z)); Coenzyme A; Cytidine monophosphate; Cytidine triphosphate; Dihydroxyacetone phosphate; Glycerol 3-phosphate; Hydrogen Ion; LPA(14:0/0:0); NAD; NADH; PA(14:0/16:0); PG(14:0/16:0); PGP(14:0/16:0); Palmityl-CoA; Phosphate; Pyrophosphate; Tetradecanoyl-CoA; Water

References
PMID 21676256, PMID 22409430, PMID 21985965, PMID 10731132, PMID 12537568, PMID 12537572